Path2Models BMID000000140693: Tyrosine metabolism
Organism: Roseiflexus sp. (strain RS-1)
21 reactions and 20 genes.
The model assigns no subsystems; reactions are grouped by the KEGG pathway of their KEGG reaction, so a group may be only a fragment of its pathway. Arrows are two-way because the pipeline did not curate directions.

reaction | equation | compartment | EC | gene rule | PMID
L-tyrosine phenol-lyase (deaminating; pyruvate-forming) | H2O + L-tyrosine zwitterion <-> NH4(+) + pyruvate + phenol | intracellular | 4.1.99.2 | RoseRS_0320 or MetaCyc_GH5Z_322_MONOMER | -
L-Normetanephrine:oxygen oxidoreductase (deaminating) (copper-containing) | H2O + dioxygen + L-Normetanephrine <-> NH4(+) + 3-methoxy-4-hydroxyphenylglycolaldehyde + hydrogen peroxide | intracellular | 1.4.3.4 | RoseRS_2594 or RoseRS_2925 | -
L-Metanephrine:oxygen oxidoreductase (deaminating) (flavin-containing) | H(+) + H2O + dioxygen + Metanephrine <-> H(+) + 3-methoxy-4-hydroxyphenylglycolaldehyde + hydrogen peroxide + methylammonium | intracellular | 1.4.3.4 | RoseRS_2594 or RoseRS_2925 | -
3-Methoxy-4-hydroxyphenylglycolaldehyde:NAD+ oxidoreductase | 2 H(+) + NADH(2-) + vanillylmandelate <-> 3-methoxy-4-hydroxyphenylglycolaldehyde + H2O + NAD(+) | intracellular | 1.2.1.3, 1.2.1.5 | MetaCyc_GH5Z_267_MONOMER | -
3,4-dihydroxyphenylethyleneglycol:NAD+ oxidoreductase | 3,4-dihydroxyphenylethyleneglycol + NAD(+) <-> H(+) + NADH(2-) + 3,4-dihydroxymandelaldehyde | intracellular | 1.1.1.1 | RoseRS_0752 or RoseRS_3921 or MetaCyc_GH5Z_758_MONOMER or MetaCyc_GH5Z_1506_MONOMER or MetaCyc_GH5Z_2672_MONOMER or MetaCyc_GH5Z_3243_MONOMER or MetaCyc_GH5Z_3303_MONOMER or MetaCyc_GH5Z_3794_MONOMER or MetaCyc_GH5Z_3971_MONOMER or MetaCyc_GH5Z_4507_MONOMER | -
4-[(1R)-2-Amino-1-hydroxyethyl]-1,2-benzenediol:oxygen oxidoreductase(deaminating)(flavin-containing) | H(+) + H2O + dioxygen + noradrenaline <-> H(+) + NH4(+) + 3,4-dihydroxymandelaldehyde + hydrogen peroxide | intracellular | 1.4.3.4 | RoseRS_2594 or RoseRS_2925 | -
4-[(1R)-1-Hydroxy-2-(methylamino)ethyl]-1,2-benzenediol:oxygen oxidoreductase(deaminating)(flavin-containing) | H2O + R-adrenaline + dioxygen <-> 3,4-dihydroxymandelaldehyde + hydrogen peroxide + methylammonium | intracellular | 1.4.3.4 | RoseRS_2594 or RoseRS_2925 | -
3,4-Dihydroxymandelaldehyde:NAD+ oxidoreductase | H(+) + H(+) + NADH(2-) + 3,4-dihydroxymandelate <-> 3,4-dihydroxymandelaldehyde + H2O + NAD(+) | intracellular | 1.2.1.3, 1.2.1.5 | MetaCyc_GH5Z_267_MONOMER | -
4-hydroxyphenylacetate,NADH:oxygen oxidoreductase (3-hydroxylating) | H2O + (3,4-dihydroxyphenyl)acetate + NAD(+) <-> H(+) + NADH(2-) + dioxygen + 4-hydroxyphenylacetate | intracellular | 1.14.14.9 | RoseRS_2569 | -
3-Hydroxyphenylacetate,NADH:oxygen oxidoreductase (3-hydroxylating) | H2O + (3,4-dihydroxyphenyl)acetate + NAD(+) <-> H(+) + NADH(2-) + 3-hydroxyphenylacetate + dioxygen | intracellular | 1.14.14.9 | RoseRS_2569 | -
3,4-Dihydroxyphenylacetaldehyde:NAD+ oxidoreductase | 2 H(+) + NADH(2-) + (3,4-dihydroxyphenyl)acetate <-> 3,4-dihydroxyphenylacetaldehyde + H2O + NAD(+) | intracellular | 1.2.1.29, 1.2.1.3, 1.2.1.5 | MetaCyc_GH5Z_267_MONOMER | -
4-(2-Aminoethyl)-1,2-benzenediol:oxygen oxidoreductase(deaminating)(flavin-containing) | H2O + dopamine + dioxygen <-> 3,4-dihydroxyphenylacetaldehyde + NH4(+) + hydrogen peroxide | intracellular | 1.4.3.21, 1.4.3.4, 1.4.3.6, 1.4.9.2 | RoseRS_2594 or RoseRS_2925 | -
3-Methoxytyramine:oxygen oxidoreductase (deaminating) (copper-containing) | H2O + 3-methoxytyramine + dioxygen <-> NH4(+) + hydrogen peroxide + (4-hydroxy-3-methoxyphenyl)acetaldehyde | intracellular | 1.4.3.4 | RoseRS_2594 or RoseRS_2925 | -
Tyramine:oxygen oxidoreductase(deaminating)(flavin-containing) | H2O + dioxygen + tyramine <-> NH4(+) + hydrogen peroxide + (4-hydroxyphenyl)acetaldehyde | intracellular | 1.4.3.21, 1.4.3.22, 1.4.3.4, 1.4.3.6, 1.4.9.2 | RoseRS_2594 or RoseRS_2925 | -
4-Hydroxyphenylethanol:NAD+ oxidoreductase | H(+) + NADH(2-) + (4-hydroxyphenyl)acetaldehyde <-> 2-(4-hydroxyphenyl)ethanol + NAD(+) | intracellular | 1.1.1.1, 1.1.1.90 | MetaCyc_GH5Z_758_MONOMER or MetaCyc_GH5Z_1506_MONOMER or MetaCyc_GH5Z_2672_MONOMER or MetaCyc_GH5Z_3243_MONOMER or MetaCyc_GH5Z_3303_MONOMER or MetaCyc_GH5Z_3794_MONOMER or MetaCyc_GH5Z_3971_MONOMER or MetaCyc_GH5Z_4507_MONOMER | -
L-Tyrosine:oxygen oxidoreductase (deaminating) | H(+) + H2O + dioxygen + L-tyrosine zwitterion <-> H(+) + NH4(+) + 3-(4-hydroxyphenyl)pyruvate + hydrogen peroxide | intracellular | 1.4.3.2 | RoseRS_3872 | -
L-tyrosine:2-oxoglutarate aminotransferase | 2-oxoglutarate + L-tyrosine zwitterion <-> 3-(4-hydroxyphenyl)pyruvate + L-glutamate | intracellular | 2.6.1.1, 2.6.1.5, 2.6.1.57, 2.6.1.9 | RoseRS_3872 | -
L-tyrosine:pyruvate aminotransferase | pyruvate + L-tyrosine zwitterion <-> 3-(4-hydroxyphenyl)pyruvate + L-alanine zwitterion | intracellular | 2.6.1.58 | RoseRS_3872 | -
4-hydroxy-2-oxo-heptandioate succinate semialdehyde-lyase (pyruvate-forming) | 4-oxobutanoate + pyruvate <-> 4-hydroxy-2-ketopimelate | intracellular | 4.1.2.-, 4.1.2.n4 | RoseRS_4475 | -
R03943 | H(+) + S-adenosyl-L-homocysteine + Hordenine <-> S-adenosyl-L-methionine + N-methyltyraminium | intracellular | 2.1.1.- | RoseRS_0352 | -
4-fumarylacetoacetate fumarylhydrolase | H2O + 4-fumarylacetoacetate(2-) <-> H(+) + acetoacetate + fumarate(2-) | intracellular | 3.7.1.2 | MetaCyc_GH5Z_4261_MONOMER | -